One subsystem of 76123.5 (emmamglass/PATHGENN), a genome-scale metabolic model of Hoylesella enoeca: 8 reactions and 6 genes.
The model file names no subsystems; reactions are grouped by the subsystem or pathway that their identifiers have in BiGG, VMH, KEGG or MetaCyc, so a group may be only a fragment of its pathway.
Identifiers like peo:AS203_01615 are KEGG genes, often of other species, which seem to stand in for this genome's matching genes.

- Pantetheine + ATP <-> Phosphopantetheine + ADP + H+ in the cytosol. ATP:pantothenate 4'-phosphotransferase (EC 2.7.1.33, 2.7.1.34), encoded by peo:AS203_01615.
- ATP + Phosphopantetheine -> Dephospho-CoA + PPi in the cytosol. Pantetheine-Phosphate Adenylyltransferase (EC 2.7.7.3), encoded by peo:AS203_12010.
- ATP + Dephospho-CoA -> ADP + CoA + H+ in the cytosol. Dephospho-Coa Kinase (EC 2.7.1.24), encoded by pdt:Prede_1602 or peo:AS203_03260.
- PAN + ATP <-> 4-phosphopantothenate + ADP + H+ in the cytosol. ATP:pantothenate 4'-phosphotransferase (EC 2.7.1.33), encoded by peo:AS203_01615.
- 4-phosphopantothenate + CTP + L-Cysteine -> PPi + CMP + 2 H+ + (R)-4'-Phosphopantothenoyl-L-cysteine in the cytosol. (R)-4'-Phosphopantothenate:L-Cysteine Ligase (EC 6.3.2.5), encoded by peo:AS203_05650.
- N-Pantothenoylcysteine + ATP <-> (R)-4'-Phosphopantothenoyl-L-cysteine + ADP + H+ in the cytosol. ATP:pantothenate 4'-phosphotransferase (EC 2.7.1.33), encoded by peo:AS203_01615.
- (R)-4'-Phosphopantothenoyl-L-cysteine + H+ -> CO2 + Phosphopantetheine in the cytosol. N-[(R)-4'-Phosphopantothenoyl]-L-cysteine carboxy-lyase (EC 4.1.1.36), encoded by peo:AS203_05650.
- H2O + 3-Methyl-2-oxobutanoate + 5-10-Methylenetetrahydrofolate <-> 2-Dehydropantoate + Tetrahydrofolate in the cytosol. 3-CH3-2-OXOBUTANOATE-OH-CH3-XFER-RXN (EC 2.1.2.11), encoded by peo:AS203_06715.

Genes: peo:AS203_01615, peo:AS203_12010, pdt:Prede_1602, peo:AS203_03260, peo:AS203_05650, peo:AS203_06715

Subsystem: Pantothenate and CoA biosynthesis